# Cardiolipin Biosynthesis CL(18:0/18:1(11Z)/20:1(11Z)/22:1(13Z)) (SMP0081390, PW082406)

Organism: Arabidopsis thaliana
Category: Metabolite Pathway / Metabolic

## Summary
Cardiolipin (CL) is an important component of the inner mitochondrial membrane, and it is essential for the optimal function of numerous enzymes that are involved in mitochondrial energy metabolism (Wikipedia). Cardiolipin biosynthesis occurs mainly in the mitochondria. All membrane-localized enzymes are coloured dark green in the image. First, dihydroxyacetone phosphate (or glycerone phosphate) from glycolysis is used by the chloroplastic enzyme glycerol-3-phosphate dehydrogenase [NAD(+)] to synthesize sn-glycerol 3-phosphate. Second, the mitochondrial enzyme glycerol-3-phosphate acyltransferase esterifies an acyl-group to the sn-1 position of sn-glycerol 3-phosphate to form 1-acyl-sn-glycerol 3-phosphate (lysophosphatidic acid or LPA). Third, the enzyme 1-acyl-sn-glycerol-3-phosphate acyltransferase converts LPA into phosphatidic acid (PA or 1,2-diacyl-sn-glycerol 3-phosphate) by esterifying an acyl-group to the sn-2 position of the glycerol backbone. PA is then transferred to the inner mitochondrial membrane to continue cardiolipin synthesis. Fourth, magnesium-dependent phosphatidate cytidylyltransferase catalyzes the conversion of PA into CDP-diacylglycerol. Fifth, CDP-diacylglycerol--glycerol-3-phosphate 3-phosphatidyltransferase synthesizes phosphatidylglycerophosphate (PGP). Sixth, phosphatidylglycerophosphatase and protein-tyrosine phosphatase dephosphorylates PGP to form phosphatidylglycerol (PG). Last, cardiolipin synthase catalyzes the synthesis of cardiolipin by transferring a phosphatidyl group from a second CDP-diacylglycerol to PG. It requires a divalent metal cation cofactor.

## Reactions and transport
1. NADH + Dihydroxyacetone phosphate + Hydrogen Ion => NAD + Glycerol 3-phosphate; catalyst: Glycerol-3-phosphate dehydrogenase [NAD(+)], chloroplastic (DHAPRD)
2. Stearoyl-CoA + Glycerol 3-phosphate => Coenzyme A + LPA(18:0/0:0); catalyst: glycerol-3-phosphate acyltransferase 1 (GPAT1)
3. LPA(18:0/0:0) + cis-Vaccenoyl-CoA => Coenzyme A + PA(18:0/18:1(11Z)); catalyst: 1-acyl-sn-glycerol-3-phosphate acyltransferase 3 (LPAT3)
4. Transport: PA(18:0/18:1(11Z)) [Mitochondrial Outer Membrane] => PA(18:0/18:1(11Z)) [Mitochondrial Inner Membrane]
5. Cytidine triphosphate + PA(18:0/18:1(11Z)) => CDP-DG(18:0/18:1(11Z)) + Pyrophosphate; catalyst: Phosphatidate cytidylyltransferase 1 (CDS1); EC 2.7.7.41
6. CDP-DG(18:0/18:1(11Z)) + Glycerol 3-phosphate => Cytidine monophosphate + PGP(18:0/18:1(11Z)); catalyst: CDP-diacylglycerol--glycerol-3-phosphate 3-phosphatidyltransferase 1, chloroplastic (PGP1); EC 2.7.8.5
7. Water + PGP(18:0/18:1(11Z)) => PG(18:0/18:1(11Z)) + Phosphate; catalyst: Putative dual specificity protein phosphatase DSP8 (AT2G35680)
8. PG(18:0/18:1(11Z)) + CDP-DG(20:1(11Z)/22:1(13Z)) => Cytidine monophosphate + CL(18:0/18:1(11Z)/20:1(11Z)/22:1(13Z)); catalyst: Cardiolipin synthase (CMP-forming), mitochondrial (CLS)

## Linked pathways
Glycolysis via Dihydroxyacetone phosphate

## Proteins
Cardiolipin synthase (CMP-forming), mitochondrial (CLS, Q93YW7); Phosphatidate cytidylyltransferase 1 (CDS1, O04928); 1-acyl-sn-glycerol-3-phosphate acyltransferase 3 (LPAT3, Q9SYC8); Putative dual specificity protein phosphatase DSP8 (AT2G35680, Q9ZQP1); glycerol-3-phosphate acyltransferase 1 (GPAT1, Q9SHJ5); CDP-diacylglycerol--glycerol-3-phosphate 3-phosphatidyltransferase 1, chloroplastic (PGP1, O80952); Glycerol-3-phosphate dehydrogenase [NAD(+)] 1, chloroplastic (DHAPRD, Q9SCX9)

## Metabolites
CDP-DG(18:0/18:1(11Z)); CDP-DG(20:1(11Z)/22:1(13Z)); CL(18:0/18:1(11Z)/20:1(11Z)/22:1(13Z)); Coenzyme A; Cytidine monophosphate; Cytidine triphosphate; Dihydroxyacetone phosphate; Glycerol 3-phosphate; Hydrogen Ion; LPA(18:0/0:0); NAD; NADH; PA(18:0/18:1(11Z)); PG(18:0/18:1(11Z)); PGP(18:0/18:1(11Z)); Phosphate; Pyrophosphate; Stearoyl-CoA; Water; cis-Vaccenoyl-CoA

## References
PMID 22409430, PMID 22303259, PMID 9628582, PMID 27862469, PMID 14593172, PMID 12897259, PMID 11130712, PMID 14993207, PMID 9085581, PMID 12068104, PMID 10617197